A KEGG organism pathway
Organism: Deinococcus rubellus (Prokaryotes > Bacteria > Deinococcota > Deinococcus)
Projected from a reference pathway through KEGG orthologs, so not all of it need apply to this organism.

Reaction sequence 1:
1. beta-D-Glucose 6-phosphate <=> D-Glucono-1,5-lactone 6-phosphate. beta-D-Glucose 6-phosphate + NADP+ <=> D-Glucono-1,5-lactone 6-phosphate + NADPH + H+ (R02736, EC 1.1.1.363, 1.1.1.49). Catalysed by glucose-6-phosphate 1-dehydrogenase: zwf (N0D28_04265). Alternatively: beta-D-Glucose 6-phosphate + NAD+ <=> D-Glucono-1,5-lactone 6-phosphate + NADH + H+ (R10907, EC 1.1.1.363). Catalysed by glucose-6-phosphate 1-dehydrogenase: zwf.
2. D-Glucono-1,5-lactone 6-phosphate <=> 6-Phospho-D-gluconate. D-Glucono-1,5-lactone 6-phosphate + H2O <=> 6-Phospho-D-gluconate (R02035, EC 3.1.1.31). Catalysed by 6-phosphogluconolactonase: pgl (N0D28_04275).
3. 6-Phospho-D-gluconate <=> D-Ribulose 5-phosphate. 6-Phospho-D-gluconate + NADP+ <=> D-Ribulose 5-phosphate + CO2 + NADPH + H+ (R01528, EC 1.1.1.44). Catalysed by 6-phosphogluconate dehydrogenase: gnd (N0D28_04260), gnd (N0D28_06760). Alternatively: 6-Phospho-D-gluconate + NAD+ <=> D-Ribulose 5-phosphate + CO2 + NADH + H+ (R10221, EC 1.1.1.343). Catalysed by 6-phosphogluconate dehydrogenase: gnd.

Reaction sequence 2:
1. D-Fructose 6-phosphate + D-Glyceraldehyde 3-phosphate <=> D-Erythrose 4-phosphate + D-Xylulose 5-phosphate (R01067, EC 2.2.1.1). Catalysed by transketolase: tkt (N0D28_00785).
2. D-Erythrose 4-phosphate + D-Fructose 6-phosphate <=> Sedoheptulose 7-phosphate + D-Glyceraldehyde 3-phosphate. Sedoheptulose 7-phosphate + D-Glyceraldehyde 3-phosphate <=> D-Erythrose 4-phosphate + D-Fructose 6-phosphate (R08575, EC 2.2.1.2). Catalysed by transaldolase: tal (N0D28_14955).
3. Sedoheptulose 7-phosphate + D-Glyceraldehyde 3-phosphate <=> D-Ribose 5-phosphate + D-Xylulose 5-phosphate (R01641, EC 2.2.1.1). Catalysed by transketolase: tkt.
4. D-Xylulose 5-phosphate <=> D-Ribulose 5-phosphate. D-Ribulose 5-phosphate <=> D-Xylulose 5-phosphate (R01529, EC 5.1.3.1). Catalysed by ribulose-phosphate 3-epimerase: rpe (N0D28_13635).
5. D-Ribulose 5-phosphate <=> D-Ribose 5-phosphate. D-Ribose 5-phosphate <=> D-Ribulose 5-phosphate (R01056, EC 5.3.1.6). Catalysed by ribose 5-phosphate isomerase A: rpiA (N0D28_07015).

Reaction sequence 3:
1. Sulfate <=> Adenylyl sulfate. ATP + Sulfate <=> Diphosphate + Adenylyl sulfate (R00529, EC 2.7.7.4). Catalysed by sulfate adenylyltransferase: sat (N0D28_14200).
2. Adenylyl sulfate <=> 3'-Phosphoadenylyl sulfate. ATP + Adenylyl sulfate <=> ADP + 3'-Phosphoadenylyl sulfate (R00509, EC 2.7.1.25). Catalysed by adenylylsulfate kinase: cysC (N0D28_14190).
3. 3'-Phosphoadenylyl sulfate <=> Sulfite. Thioredoxin + 3'-Phosphoadenylyl sulfate <=> Thioredoxin disulfide + Sulfite + Adenosine 3',5'-bisphosphate (R02021, EC 1.8.4.8). Catalysed by phosphoadenosine phosphosulfate reductase: N0D28_14195.
4. Sulfite <=> Hydrogen sulfide. Hydrogen sulfide + 6 Oxidized ferredoxin + 3 H2O <=> Sulfite + 6 Reduced ferredoxin + 6 H+ (R00859, EC 1.8.7.1). Catalysed by sulfite reductase (ferredoxin): N0D28_14185.

Reaction sequence 4:
1. Acetyl-CoA <=> Acetyl phosphate. Acetyl-CoA + Orthophosphate <=> CoA + Acetyl phosphate (R00230, EC 2.3.1.8). Catalysed by phosphate acetyltransferase: pta (N0D28_10060).
2. Acetyl phosphate <=> Acetate. ATP + Acetate <=> ADP + Acetyl phosphate (R00315, EC 2.7.2.1). Catalysed by acetate kinase: N0D28_09980.

Reaction sequence 5:
1. Phosphoenolpyruvate + CO2 <=> Oxaloacetate. Orthophosphate + Oxaloacetate <=> H2O + Phosphoenolpyruvate + CO2 (R00345, EC 4.1.1.31). Catalysed by phosphoenolpyruvate carboxylase: N0D28_07705.
2. Oxaloacetate <=> (S)-Malate. (S)-Malate + NAD+ <=> Oxaloacetate + NADH + H+ (R00342, EC 1.1.1.37). Catalysed by malate dehydrogenase: N0D28_14115.

Reaction sequence 6 (genes listed for only part of it):
1. CO2 + D-Ribulose 1,5-bisphosphate <=> 3-Phospho-D-glycerate. Reaction R00024. No gene is listed for this step.
2. 3-Phospho-D-glycerate <=> 3-Phospho-D-glyceroyl phosphate. ATP + 3-Phospho-D-glycerate <=> ADP + 3-Phospho-D-glyceroyl phosphate (R01512, EC 2.7.2.3). Catalysed by phosphoglycerate kinase: N0D28_09930.
3. 3-Phospho-D-glyceroyl phosphate <=> D-Glyceraldehyde 3-phosphate. D-Glyceraldehyde 3-phosphate + Orthophosphate + NAD+ <=> 3-Phospho-D-glyceroyl phosphate + NADH + H+ (R01061, EC 1.2.1.12). Catalysed by glyceraldehyde 3-phosphate dehydrogenase (phosphorylating): gap (N0D28_09925).
4. D-Glyceraldehyde 3-phosphate <=> Glycerone phosphate (R01015, EC 5.3.1.1). Catalysed by triosephosphate isomerase (TIM): tpiA (N0D28_09935).
5. D-Glyceraldehyde 3-phosphate + Glycerone phosphate <=> D-Fructose 1,6-bisphosphate. D-Fructose 1,6-bisphosphate <=> Glycerone phosphate + D-Glyceraldehyde 3-phosphate (R01068, EC 4.1.2.13). Catalysed by fructose-bisphosphate aldolase, class II: fba (N0D28_06370).
6. D-Fructose 1,6-bisphosphate <=> D-Fructose 6-phosphate. D-Fructose 1,6-bisphosphate + H2O <=> D-Fructose 6-phosphate + Orthophosphate (R00762, EC 3.1.3.11). Catalysed by fructose-1,6-bisphosphatase II: glpX (N0D28_05520).
7. D-Fructose 6-phosphate + D-Glyceraldehyde 3-phosphate <=> D-Erythrose 4-phosphate + D-Xylulose 5-phosphate. Reaction R01067 (tkt), as in step 1 of reaction sequence 2.
8. D-Erythrose 4-phosphate + Glycerone phosphate <=> Sedoheptulose 1,7-bisphosphate. Sedoheptulose 1,7-bisphosphate <=> Glycerone phosphate + D-Erythrose 4-phosphate (R01829, EC 4.1.2.13). Catalysed by fructose-bisphosphate aldolase, class II: fba.
9. From the product of step 7: D-Erythrose 4-phosphate + D-Fructose 6-phosphate <=> Sedoheptulose 7-phosphate + D-Glyceraldehyde 3-phosphate. Reaction R08575 (tal), as in step 2 of reaction sequence 2.
10. From the product of step 8: Sedoheptulose 1,7-bisphosphate <=> Sedoheptulose 7-phosphate. Reaction R01845. No gene is listed for this step.
11. Sedoheptulose 7-phosphate + D-Glyceraldehyde 3-phosphate <=> D-Ribose 5-phosphate + D-Xylulose 5-phosphate. Reaction R01641 (tkt), as in step 3 of reaction sequence 2.
12. D-Ribose 5-phosphate <=> D-Ribulose 5-phosphate. Reaction R01056 (rpiA), as in step 5 of reaction sequence 2.
13. From the product of step 11: D-Xylulose 5-phosphate <=> D-Ribulose 5-phosphate. Reaction R01529 (rpe), as in step 4 of reaction sequence 2.
14. D-Ribulose 5-phosphate <=> D-Ribulose 1,5-bisphosphate. Reaction R01523. No gene is listed for this step.

Reaction sequence 7 (genes listed for only part of it):
1. Acetyl-CoA <=> Pyruvate. Reaction R01196 or R10866. No gene is listed for this step.
2. Pyruvate <=> Phosphoenolpyruvate. Reaction R00199 or R00206. No gene is listed for this step.
3. Phosphoenolpyruvate <=> Oxaloacetate. Reaction R00345 (N0D28_07705), as in step 1 of reaction sequence 5.
4. Oxaloacetate <=> (S)-Malate. Reaction R00342 (N0D28_14115), as in step 2 of reaction sequence 5.
5. (S)-Malate <=> Fumarate. (S)-Malate <=> Fumarate + H2O (R01082, EC 4.2.1.2). Catalysed by fumarate hydratase, class II: fumC (N0D28_06640).
6. Fumarate <=> Succinate. Quinone + Succinate <=> Hydroquinone + Fumarate (R02164, EC 1.3.5.1). Catalysed by succinate dehydrogenase flavoprotein subunit: sdhA (N0D28_14485); succinate dehydrogenase iron-sulfur subunit: N0D28_14480; succinate dehydrogenase cytochrome b subunit: sdhC (N0D28_14495); succinate dehydrogenase membrane anchor subunit: N0D28_14490.
7. Succinate <=> Succinyl-CoA. ATP + Succinate + CoA <=> ADP + Orthophosphate + Succinyl-CoA (R00405, EC 6.2.1.5). Catalysed by succinyl-CoA synthetase alpha subunit: sucD (N0D28_11670); succinyl-CoA synthetase beta subunit: sucC (N0D28_11665).
8. Succinyl-CoA <=> 2-Oxoglutarate. Reaction R01197. No gene is listed for this step.
9. 2-Oxoglutarate <=> Isocitrate. Isocitrate + NADP+ <=> 2-Oxoglutarate + CO2 + NADPH + H+ (R00267, EC 1.1.1.42). Catalysed by isocitrate dehydrogenase: icd (N0D28_06780).
10. Isocitrate <=> cis-Aconitate. Isocitrate <=> cis-Aconitate + H2O (R01900, EC 4.2.1.3). Catalysed by aconitate hydratase A / 2-methylisocitrate dehydratase: acnA (N0D28_11310).
11. cis-Aconitate <=> Citrate. Citrate <=> cis-Aconitate + H2O (R01325, EC 4.2.1.3). Catalysed by aconitate hydratase A / 2-methylisocitrate dehydratase: acnA.
12. Citrate <=> (3S)-Citryl-CoA. Reaction R01322. No gene is listed for this step.
13. (3S)-Citryl-CoA <=> Oxaloacetate + Acetyl-CoA. Reaction R00354. No gene is listed for this step.

Reaction sequence 8 (genes listed for only part of it):
1. Glycine <=> L-Serine. 5,10-Methylenetetrahydrofolate + Glycine + H2O <=> Tetrahydrofolate + L-Serine (R00945, EC 2.1.2.1). Catalysed by glycine hydroxymethyltransferase: N0D28_09170.
2. L-Serine <=> Hydroxypyruvate. L-Serine + Glyoxylate <=> Hydroxypyruvate + Glycine (R00588, EC 2.6.1.45). Catalysed by alanine-glyoxylate transaminase / serine-glyoxylate transaminase / serine-pyruvate transaminase: N0D28_09970.
3. Hydroxypyruvate <=> D-Glycerate. Reaction R01388. No gene is listed for this step.
4. D-Glycerate <=> 2-Phospho-D-glycerate. Reaction R08572. No gene is listed for this step.
5. 2-Phospho-D-glycerate <=> Phosphoenolpyruvate. 2-Phospho-D-glycerate <=> Phosphoenolpyruvate + H2O (R00658, EC 4.2.1.11). Catalysed by enolase 1/2/3: eno (N0D28_01835).
6. Phosphoenolpyruvate <=> Oxaloacetate. Reaction R00345 (N0D28_07705), as in step 1 of reaction sequence 5.
7. Oxaloacetate <=> (S)-Malate. Reaction R00342 (N0D28_14115), as in step 2 of reaction sequence 5.
8. (S)-Malate <=> L-Malyl-CoA. Reaction R01256. No gene is listed for this step.
9. L-Malyl-CoA <=> Glyoxylate. Reaction R00473. No gene is listed for this step.
10. Glyoxylate <=> Glycine. Reaction R00588 (N0D28_09970), as in step 2 of reaction sequence 8.

Further reactions:
  Acetyl-CoA <=> Malonyl-CoA. ATP + Acetyl-CoA + HCO3- <=> ADP + Orthophosphate + Malonyl-CoA (R00742, EC 6.4.1.2). Catalysed by acetyl-CoA carboxylase, biotin carboxylase subunit: accC (N0D28_10865); acetyl-CoA carboxylase carboxyl transferase subunit alpha: N0D28_01905; acetyl-CoA carboxylase carboxyl transferase subunit beta: accD (N0D28_01900); acetyl-CoA carboxylase biotin carboxyl carrier protein: accB (N0D28_10870).
  Propenoyl-CoA <=> Propanoyl-CoA. Propanoyl-CoA + NADP+ <=> Propenoyl-CoA + NADPH + H+ (R00919, EC 1.3.1.-). Catalysed by acrylyl-CoA reductase (NADPH): N0D28_05075.
  (S)-Methylmalonyl-CoA <=> (R)-Methylmalonyl-CoA. (R)-Methylmalonyl-CoA <=> (S)-Methylmalonyl-CoA (R02765, EC 5.1.99.1). Catalysed by methylmalonyl-CoA/ethylmalonyl-CoA epimerase: N0D28_01490.
  (R)-Methylmalonyl-CoA <=> Succinyl-CoA (R00833, EC 5.4.99.2). Catalysed by methylmalonyl-CoA mutase: scpA (N0D28_11775).
  (S)-3-Hydroxybutanoyl-CoA <=> Acetoacetyl-CoA. (S)-3-Hydroxybutanoyl-CoA + NAD+ <=> Acetoacetyl-CoA + NADH + H+ (R01975, EC 1.1.1.35). Catalysed by 3-hydroxyacyl-CoA dehydrogenase: N0D28_14620, N0D28_14865.
  Acetoacetyl-CoA <=> Acetyl-CoA. 2 Acetyl-CoA <=> CoA + Acetoacetyl-CoA (R00238, EC 2.3.1.16). Catalysed by acetyl-CoA acyltransferase: N0D28_14605, N0D28_14855.
  Catechol <=> 2-Hydroxymuconate semialdehyde. Catechol + Oxygen <=> 2-Hydroxymuconate semialdehyde (R00816, EC 1.13.11.2). Catalysed by catechol 2,3-dioxygenase: N0D28_11905.
  4-Methylcatechol <=> 2-Hydroxy-5-methyl-cis,cis-muconic semialdehyde. 4-Methylcatechol + Oxygen <=> 2-Hydroxy-5-methyl-cis,cis-muconic semialdehyde (R05295, EC 1.13.11.2). Catalysed by catechol 2,3-dioxygenase: N0D28_11905.
  2-Oxoglutarate + Acetyl-CoA <=> (R)-2-Hydroxybutane-1,2,4-tricarboxylate. Acetyl-CoA + H2O + 2-Oxoglutarate <=> (R)-2-Hydroxybutane-1,2,4-tricarboxylate + CoA (R00271, EC 2.3.3.14). Catalysed by homocitrate synthase: lysS (N0D28_09395).
  (R)-2-Hydroxybutane-1,2,4-tricarboxylate <=> (Z)-But-1-ene-1,2,4-tricarboxylate. (R)-2-Hydroxybutane-1,2,4-tricarboxylate <=> (Z)-But-1-ene-1,2,4-tricarboxylate + H2O (R03444, EC 4.2.1.114). Catalysed by methanogen homoaconitase large subunit: N0D28_07410; methanogen homoaconitase small subunit: N0D28_11260.
  (Z)-But-1-ene-1,2,4-tricarboxylate <=> Homoisocitrate. Homoisocitrate <=> (Z)-But-1-ene-1,2,4-tricarboxylate + H2O (R04371, EC 4.2.1.114). Catalysed by methanogen homoaconitase large subunit: N0D28_07410; methanogen homoaconitase small subunit: N0D28_11260.
  (R)-2-Hydroxybutane-1,2,4-tricarboxylate <=> Homoisocitrate (R09720, EC 4.2.1.114). Catalysed by methanogen homoaconitase large subunit: N0D28_07410; methanogen homoaconitase small subunit: N0D28_11260.
  Homoisocitrate <=> 2-Oxoadipate. Homoisocitrate + NAD+ <=> 2-Oxoadipate + CO2 + NADH + H+ (R01934, EC 1.1.1.87). Catalysed by homoisocitrate dehydrogenase: N0D28_12770.
  (R)-(Homo)2-citrate <=> cis-(Homo)2-aconitate. (R)-(Homo)2-citrate <=> cis-(Homo)2-aconitate + H2O (R10392, EC 4.2.1.114). Catalysed by methanogen homoaconitase large subunit: N0D28_07410; methanogen homoaconitase small subunit: N0D28_11260.
  cis-(Homo)2-aconitate <=> (-)-threo-Iso(homo)2-citrate. cis-(Homo)2-aconitate + H2O <=> (-)-threo-Iso(homo)2-citrate (R10393, EC 4.2.1.114). Catalysed by methanogen homoaconitase large subunit: N0D28_07410; methanogen homoaconitase small subunit: N0D28_11260.
  (R)-(Homo)2-citrate <=> (-)-threo-Iso(homo)2-citrate (R10391, EC 4.2.1.114). Catalysed by methanogen homoaconitase large subunit: N0D28_07410; methanogen homoaconitase small subunit: N0D28_11260.
  (R)-(Homo)3-citrate <=> cis-(Homo)3-aconitate. (R)-(Homo)3-citrate <=> cis-(Homo)3-aconitate + H2O (R10395, EC 4.2.1.114). Catalysed by methanogen homoaconitase large subunit: N0D28_07410; methanogen homoaconitase small subunit: N0D28_11260.
  cis-(Homo)3-aconitate <=> (-)-threo-Iso(homo)3-citrate. cis-(Homo)3-aconitate + H2O <=> (-)-threo-Iso(homo)3-citrate (R10396, EC 4.2.1.114). Catalysed by methanogen homoaconitase large subunit: N0D28_07410; methanogen homoaconitase small subunit: N0D28_11260.
  (R)-(Homo)3-citrate <=> (-)-threo-Iso(homo)3-citrate (R10394, EC 4.2.1.114). Catalysed by methanogen homoaconitase large subunit: N0D28_07410; methanogen homoaconitase small subunit: N0D28_11260.
  (2S)-Ethylmalonyl-CoA <=> (2R)-Ethylmalonyl-CoA (R09979, EC 5.1.99.1). Catalysed by methylmalonyl-CoA/ethylmalonyl-CoA epimerase: N0D28_01490.
  Oxaloacetate + Acetyl-CoA <=> Citrate. Citrate + CoA <=> Acetyl-CoA + H2O + Oxaloacetate (R00351, EC 2.3.3.5). Catalysed by 2-methylcitrate synthase: N0D28_04390.
  Isocitrate <=> Oxalosuccinate. Isocitrate + NADP+ <=> Oxalosuccinate + NADPH + H+ (R01899, EC 1.1.1.42). Catalysed by isocitrate dehydrogenase: icd.
  Oxalosuccinate <=> 2-Oxoglutarate. Oxalosuccinate <=> 2-Oxoglutarate + CO2 (R00268, EC 1.1.1.42). Catalysed by isocitrate dehydrogenase: icd.
  2-Oxoglutarate <=> L-Glutamate. L-Glutamate + NADP+ + H2O <=> 2-Oxoglutarate + Ammonia + NADPH + H+ (R00248, EC 1.4.1.3). Catalysed by glutamate dehydrogenase (NAD(P)+): N0D28_10155, N0D28_10160.
  Glutaryl-CoA <=> Crotonoyl-CoA. Glutaryl-CoA + Electron-transferring flavoprotein <=> Crotonoyl-CoA + Reduced electron-transferring flavoprotein + CO2 (R02488, EC 1.3.8.6). Catalysed by glutaryl-CoA dehydrogenase: N0D28_11335.
  L-Lysine <=> D-Lysine (R00460, EC 5.1.1.10). Catalysed by amino-acid racemase: N0D28_09705.
  trans-Cinnamate <=> cis-3-(3-Carboxyethenyl)-3,5-cyclohexadiene-1,2-diol. trans-Cinnamate + Oxygen + NADH + H+ <=> cis-3-(3-Carboxyethenyl)-3,5-cyclohexadiene-1,2-diol + NAD+ (R06783, EC 1.14.12.19). Catalysed by 3-phenylpropionate/trans-cinnamate dioxygenase ferredoxin component: N0D28_04715.
  3-Oxoadipyl-CoA <=> Succinyl-CoA. Succinyl-CoA + Acetyl-CoA <=> CoA + 3-Oxoadipyl-CoA (R00829, EC 2.3.1.16). Catalysed by acetyl-CoA acyltransferase: N0D28_14605, N0D28_14855.
  Acetate <=> Acetyl-CoA. ATP + Acetate + CoA <=> AMP + Diphosphate + Acetyl-CoA (R00235, EC 6.2.1.1). Catalysed by acetyl-CoA synthetase: N0D28_07345, acs (N0D28_10355).
  10-Formyltetrahydrofolate <=> 5,10-Methenyltetrahydrofolate. 5,10-Methenyltetrahydrofolate + H2O <=> 10-Formyltetrahydrofolate + H+ (R01655, EC 3.5.4.9). Catalysed by methylenetetrahydrofolate dehydrogenase (NADP+) / methenyltetrahydrofolate cyclohydrolase: N0D28_09030, N0D28_11450.
  5,10-Methenyltetrahydrofolate <=> 5,10-Methylenetetrahydrofolate. 5,10-Methylenetetrahydrofolate + NADP+ <=> 5,10-Methenyltetrahydrofolate + NADPH (R01220, EC 1.5.1.5). Catalysed by methylenetetrahydrofolate dehydrogenase (NADP+) / methenyltetrahydrofolate cyclohydrolase: N0D28_09030, N0D28_11450.
  (2R)-O-Phospho-3-sulfolactate <=> (2R)-3-Sulfolactate. (2R)-O-Phospho-3-sulfolactate + H2O <=> (2R)-3-Sulfolactate + Orthophosphate (R05789, EC 3.1.3.71). Catalysed by 2-phosphosulfolactate phosphatase: N0D28_13640.
  (2R)-3-Sulfolactate <=> 3-Sulfopyruvate. (2R)-3-Sulfolactate + NAD+ <=> 3-Sulfopyruvate + NADH + H+ (R07136, EC 1.1.1.37). Catalysed by malate dehydrogenase: N0D28_14115.
  L-Aspartate <=> 4-Phospho-L-aspartate. ATP + L-Aspartate <=> ADP + 4-Phospho-L-aspartate (R00480, EC 2.7.2.4). Catalysed by aspartate kinase: N0D28_09835.
  4-Phospho-L-aspartate <=> L-Aspartate 4-semialdehyde. L-Aspartate 4-semialdehyde + Orthophosphate + NADP+ <=> 4-Phospho-L-aspartate + NADPH + H+ (R02291, EC 1.2.1.11). Catalysed by aspartate-semialdehyde dehydrogenase: N0D28_11540.
  D-Fructose 6-phosphate <=> D-Fructose 1,6-bisphosphate. ATP + D-Fructose 6-phosphate <=> ADP + D-Fructose 1,6-bisphosphate (R00756, EC 2.7.1.11). Catalysed by 6-phosphofructokinase 1: pfkA (N0D28_15155).
  Oxaloacetate <=> Phosphoenolpyruvate. ATP + Oxaloacetate <=> ADP + Phosphoenolpyruvate + CO2 (R00341, EC 4.1.1.49). Catalysed by phosphoenolpyruvate carboxykinase (ATP): pckA (N0D28_14345).
  3-(Methylthio)propanoyl-CoA <=> 3-(Methylthio)acryloyl-CoA. 3-(Methylthio)propanoyl-CoA + Acceptor <=> 3-(Methylthio)acryloyl-CoA + Reduced acceptor (R11130, EC 1.3.99.41). Catalysed by 3-(methylsulfanyl)propanoyl-CoA dehydrogenase: N0D28_14650.
  (Z)-But-2-ene-1,2,3-tricarboxylate <=> (2S,3R)-3-Hydroxybutane-1,2,3-tricarboxylate. (2S,3R)-3-Hydroxybutane-1,2,3-tricarboxylate <=> (Z)-But-2-ene-1,2,3-tricarboxylate + H2O (R04425, EC 4.2.1.99). Catalysed by aconitate hydratase A / 2-methylisocitrate dehydratase: acnA.
  Glycolate <=> Glyoxylate. Glycolate + Oxygen <=> Glyoxylate + Hydrogen peroxide (R00475, EC 1.1.3.15). Catalysed by glycolate dehydrogenase FAD-linked subunit: N0D28_04335; glycolate dehydrogenase iron-sulfur subunit: glcF (N0D28_04340).
  Glycolate <=> Glyoxylate. Glycolate + Acceptor <=> Glyoxylate + Reduced acceptor (R00476, EC 1.1.99.14). Catalysed by glycolate dehydrogenase FAD-linked subunit: N0D28_04335; glycolate dehydrogenase iron-sulfur subunit: glcF.
  Pyruvate <=> Phosphoenolpyruvate. ATP + Pyruvate <=> ADP + Phosphoenolpyruvate (R00200, EC 2.7.1.40). Catalysed by pyruvate kinase: pyk (N0D28_01840).
  Pyruvate <=> Acetyl-CoA. Pyruvate + CoA + NAD+ <=> Acetyl-CoA + CO2 + NADH + H+ (R00209, EC 1.2.1.104). Catalysed by pyruvate dehydrogenase E1 component: aceE (N0D28_13700); dihydrolipoyl dehydrogenase: lpdA (N0D28_00310), lpdA (N0D28_04905); pyruvate dehydrogenase E2 component (dihydrolipoyllysine-residue acetyltransferase): aceF (N0D28_13705).
  Adipyl-CoA <=> 5-Carboxy-2-pentenoyl-CoA. Adipyl-CoA + FAD <=> 5-Carboxy-2-pentenoyl-CoA + FADH2 (R06943, EC 1.3.99.-). Catalysed by acyl-CoA dehydrogenase: N0D28_04625.
  L-Glutamate <=> 2-Oxoglutarate. L-Glutamate + NAD+ + H2O <=> 2-Oxoglutarate + Ammonia + NADH + H+ (R00243, EC 1.4.1.3). Catalysed by glutamate dehydrogenase (NAD(P)+): N0D28_10155, N0D28_10160.
  2-Oxoglutarate <=> Succinyl-CoA. 2-Oxoglutarate + CoA + NAD+ <=> Succinyl-CoA + CO2 + NADH + H+ (R08549, EC 1.2.1.105). Catalysed by 2-oxoglutarate dehydrogenase E1 component: N0D28_04485; dihydrolipoyl dehydrogenase: lpdA; 2-oxoglutarate dehydrogenase E2 component (dihydrolipoamide succinyltransferase): odhB (N0D28_04490).
  4-Aminobutanoate <=> Succinate semialdehyde. 4-Aminobutanoate + 2-Oxoglutarate <=> Succinate semialdehyde + L-Glutamate (R01648, EC 2.6.1.19). Catalysed by 4-aminobutyrate aminotransferase: N0D28_10890.
  L-Glutamate <=> L-Glutamyl-tRNA(Glu). tRNA(Glu) + L-Glutamate + ATP <=> L-Glutamyl-tRNA(Glu) + Diphosphate + AMP (R05578, EC 6.1.1.17). Catalysed by glutamyl-tRNA synthetase: gltX (N0D28_07700), gluQRS (N0D28_09965).
  L-Glutamyl-tRNA(Glu) <=> (S)-4-Amino-5-oxopentanoate. L-Glutamyl-tRNA(Glu) + NADPH + H+ <=> (S)-4-Amino-5-oxopentanoate + tRNA(Glu) + NADP+ (R04109, EC 1.2.1.70). Catalysed by glutamyl-tRNA reductase: hemA (N0D28_07090).
  (S)-4-Amino-5-oxopentanoate <=> 5-Aminolevulinate. 5-Aminolevulinate <=> (S)-4-Amino-5-oxopentanoate (R02272, EC 5.4.3.8). Catalysed by glutamate-1-semialdehyde 2,1-aminomutase: hemL (N0D28_05620).
  5-Aminolevulinate <=> Porphobilinogen. 2 5-Aminolevulinate <=> Porphobilinogen + 2 H2O (R00036, EC 4.2.1.24). Catalysed by porphobilinogen synthase: hemB (N0D28_08840).
  Porphobilinogen <=> Hydroxymethylbilane. 4 Porphobilinogen + H2O <=> Hydroxymethylbilane + 4 Ammonia (R00084, EC 2.5.1.61). Catalysed by hydroxymethylbilane synthase: hemC (N0D28_01325).
  Hydroxymethylbilane <=> Uroporphyrinogen III. Hydroxymethylbilane <=> Uroporphyrinogen III + H2O (R03165, EC 4.2.1.75). Catalysed by uroporphyrinogen III methyltransferase / synthase: cobA (N0D28_11745).
  Uroporphyrinogen III <=> Precorrin 2. 2 S-Adenosyl-L-methionine + Uroporphyrinogen III <=> 2 S-Adenosyl-L-homocysteine + Precorrin 2 (R03194, EC 2.1.1.107). Catalysed by uroporphyrinogen III methyltransferase / synthase: cobA.
  3-Phospho-D-glycerate <=> 3-Phosphonooxypyruvate. 3-Phospho-D-glycerate + NAD+ <=> 3-Phosphonooxypyruvate + NADH + H+ (R01513, EC 1.1.1.95). Catalysed by D-3-phosphoglycerate dehydrogenase / 2-oxoglutarate reductase: serA (N0D28_10965).
  Glycerone phosphate <=> Methylglyoxal. Glycerone phosphate <=> Methylglyoxal + Orthophosphate (R01016, EC 4.2.3.3). Catalysed by methylglyoxal synthase: N0D28_06435.
  D-Ribose 5-phosphate <=> 5-Phospho-alpha-D-ribose 1-diphosphate. ATP + D-Ribose 5-phosphate <=> AMP + 5-Phospho-alpha-D-ribose 1-diphosphate (R01049, EC 2.7.6.1). Catalysed by ribose-phosphate pyrophosphokinase: N0D28_05465.
  Hydrogen sulfide + O-Acetyl-L-serine <=> Acetate + L-Cysteine. O-Acetyl-L-serine + Hydrogen sulfide <=> L-Cysteine + Acetate (R00897, EC 2.5.1.47). Catalysed by cysteine synthase: cysK (N0D28_14720).
  L-Serine <=> 5,10-Methylenetetrahydromethanopterin. L-Serine + 5,6,7,8-Tetrahydromethanopterin <=> 5,10-Methylenetetrahydromethanopterin + Glycine + H2O (R09099, EC 2.1.2.1). Catalysed by glycine hydroxymethyltransferase: N0D28_09170.
  2-Phospho-D-glycerate <=> 3-Phospho-D-glycerate (R01518, EC 5.4.2.12). Catalysed by 2,3-bisphosphoglycerate-independent phosphoglycerate mutase: N0D28_03315.
  4-Hydroxybenzoate <=> Phenol. 4-Hydroxybenzoate <=> Phenol + CO2 (R01238, EC 4.1.1.61). Catalysed by flavin prenyltransferase: N0D28_14905.
  Formate <=> CO2. Formate + NAD+ <=> H+ + CO2 + NADH (R00519, EC 1.17.1.9). Catalysed by formate dehydrogenase major subunit: fdhF (N0D28_04820).
  2,3-Dihydroxytoluene <=> 2-Hydroxy-6-keto-2,4-heptadienoate. 2,3-Dihydroxytoluene + Oxygen <=> 2-Hydroxy-6-keto-2,4-heptadienoate (R04089, EC 1.13.11.2). Catalysed by catechol 2,3-dioxygenase: N0D28_11905.
  D-Gluconic acid <=> 6-Phospho-D-gluconate. ATP + D-Gluconic acid <=> ADP + 6-Phospho-D-gluconate (R01737, EC 2.7.1.12). Catalysed by gluconokinase: N0D28_12420.
  3-Hydroxypimeloyl-CoA <=> 3-Oxopimeloyl-CoA. 3-Hydroxypimeloyl-CoA + NAD+ <=> 3-Oxopimeloyl-CoA + NADH + H+ (R05305, EC 1.1.1.35). Catalysed by 3-hydroxyacyl-CoA dehydrogenase: N0D28_14620, N0D28_14865.
  3-Oxopimeloyl-CoA <=> Glutaryl-CoA. 3-Oxopimeloyl-CoA + CoA <=> Glutaryl-CoA + Acetyl-CoA (R05586, EC 2.3.1.16). Catalysed by acetyl-CoA acyltransferase: N0D28_14605, N0D28_14855.
  Ammonia <=> L-Glutamine. ATP + L-Glutamate + Ammonia <=> ADP + Orthophosphate + L-Glutamine (R00253, EC 6.3.1.2). Catalysed by glutamine synthetase: glnA (N0D28_09515), N0D28_09520.
  Acrylic acid <=> Acrylamide. Acrylic acid + Ammonia <=> Acrylamide + H2O (R05551, EC 3.5.1.4). Catalysed by amidase: N0D28_04465, N0D28_07660.
  3'-Phosphoadenylyl sulfate <=> Adenylyl sulfate. 3'-Phosphoadenylyl sulfate + H2O <=> Adenylyl sulfate + Orthophosphate (R00508, EC 3.1.3.7). Catalysed by bifunctional oligoribonuclease and PAP phosphatase NrnA: N0D28_01640.
  Thiosulfate <=> Sulfite. Thiosulfate + Cyanide ion <=> Sulfite + Thiocyanate (R01931, EC 2.8.1.1). Catalysed by thiosulfate/3-mercaptopyruvate sulfurtransferase: N0D28_02965, N0D28_05655.
  D-Fructose 1-phosphate <=> Glycerone phosphate. D-Fructose 1-phosphate <=> Glycerone phosphate + D-Glyceraldehyde (R02568, EC 4.1.2.13). Catalysed by fructose-bisphosphate aldolase, class II: fba.
  alpha-D-Glucose <=> beta-D-Glucose (R01602, EC 5.1.3.3). Catalysed by aldose 1-epimerase: N0D28_09630.
  beta-D-Glucose <=> beta-D-Glucose 6-phosphate. ATP + beta-D-Glucose <=> ADP + beta-D-Glucose 6-phosphate (R01600, EC 2.7.1.2). Catalysed by glucokinase: N0D28_00145.
  beta-D-Glucose <=> beta-D-Glucose 6-phosphate. Polyphosphate + beta-D-Glucose <=> Polyphosphate + beta-D-Glucose 6-phosphate (R02187, EC 2.7.1.63). Catalysed by polyphosphate glucokinase: N0D28_13880.
  alpha-D-Glucose <=> alpha-D-Glucose 6-phosphate. ATP + alpha-D-Glucose <=> ADP + alpha-D-Glucose 6-phosphate (R01786, EC 2.7.1.2). Catalysed by glucokinase: N0D28_00145.
  alpha-D-Glucose <=> alpha-D-Glucose 6-phosphate. Polyphosphate + alpha-D-Glucose <=> Polyphosphate + alpha-D-Glucose 6-phosphate (R02189, EC 2.7.1.63). Catalysed by polyphosphate glucokinase: N0D28_13880.
  D-Glucose 1-phosphate <=> alpha-D-Glucose 6-phosphate (R00959, EC 5.4.2.2). Catalysed by phosphoglucomutase: pgm (N0D28_05515).
  Benzoyl phosphate <=> Benzoate. Benzoyl phosphate + H2O <=> Benzoate + Orthophosphate (R01421, EC 3.6.1.7). Catalysed by acylphosphatase: N0D28_10050.
  Pyridoxine <=> Pyridoxal. Pyridoxine + NADP+ <=> Pyridoxal + NADPH + H+ (R01708, EC 1.1.1.65). Catalysed by pyridoxine 4-dehydrogenase: N0D28_15530.
  Pyridoxamine <=> Pyridoxal. Pyridoxamine + H2O + Oxygen <=> Pyridoxal + Ammonia + Hydrogen peroxide (R01710, EC 1.4.3.5). Catalysed by pyridoxamine 5'-phosphate oxidase: pdxH (N0D28_08485).
  Pyridoxine <=> Pyridoxal. Pyridoxine + Oxygen <=> Pyridoxal + Hydrogen peroxide (R01711, EC 1.4.3.5). Catalysed by pyridoxamine 5'-phosphate oxidase: pdxH.
  L-Homoserine <=> O-Phospho-L-homoserine. ATP + L-Homoserine <=> ADP + O-Phospho-L-homoserine (R01771, EC 2.7.1.39). Catalysed by homoserine kinase: thrB (N0D28_07245).
  O-Phospho-L-homoserine <=> L-Threonine. O-Phospho-L-homoserine + H2O <=> L-Threonine + Orthophosphate (R01466, EC 4.2.3.1). Catalysed by threonine synthase: thrC (N0D28_07250).
  L-Threonine <=> Glycine. L-Threonine <=> Glycine + Acetaldehyde (R00751, EC 4.1.2.48). Catalysed by threonine aldolase: N0D28_14795.
  L-Homoserine <=> L-Aspartate 4-semialdehyde. L-Homoserine + NAD+ <=> L-Aspartate 4-semialdehyde + NADH + H+ (R01773, EC 1.1.1.3). Catalysed by homoserine dehydrogenase: N0D28_10180.
  L-Homoserine <=> L-Aspartate 4-semialdehyde. L-Homoserine + NADP+ <=> L-Aspartate 4-semialdehyde + NADPH + H+ (R01775, EC 1.1.1.3). Catalysed by homoserine dehydrogenase: N0D28_10180.
  L-Homoserine <=> O-Succinyl-L-homoserine. Succinyl-CoA + L-Homoserine <=> CoA + O-Succinyl-L-homoserine (R01777, EC 2.3.1.46). Catalysed by homoserine O-acetyltransferase/O-succinyltransferase: N0D28_07880.
  L-Rhamnose <=> L-Rhamnulose (R02437, EC 5.3.1.14). Catalysed by L-rhamnose isomerase / sugar isomerase: rhaI (N0D28_05925).
  L-Rhamnulose <=> L-Rhamnulose 1-phosphate. ATP + L-Rhamnulose <=> ADP + L-Rhamnulose 1-phosphate (R03014, EC 2.7.1.5). Catalysed by rhamnulokinase: N0D28_05935.
  meso-2,6-Diaminoheptanedioate <=> L-Lysine. meso-2,6-Diaminoheptanedioate <=> L-Lysine + CO2 (R00451, EC 4.1.1.20). Catalysed by diaminopimelate decarboxylase: lysA (N0D28_07935).
  2-Carboxy-2,5-dihydro-5-oxofuran-2-acetate <=> 2-Oxo-2,3-dihydrofuran-5-acetate. 2-Carboxy-2,5-dihydro-5-oxofuran-2-acetate <=> 2-Oxo-2,3-dihydrofuran-5-acetate + CO2 (R03470, EC 4.1.1.44). Catalysed by 4-carboxymuconolactone decarboxylase: N0D28_13290.
  7-Methyl-3-oxo-6-octenoyl-CoA <=> 5-Methylhex-4-enoyl-CoA + Acetyl-CoA. 7-Methyl-3-oxo-6-octenoyl-CoA + CoA <=> 5-Methylhex-4-enoyl-CoA + Acetyl-CoA (R08091, EC 2.3.1.16). Catalysed by acetyl-CoA acyltransferase: N0D28_14605, N0D28_14855.
  5-Methyl-3-oxo-4-hexenoyl-CoA <=> 3-Methylcrotonyl-CoA. 5-Methyl-3-oxo-4-hexenoyl-CoA + CoA <=> 3-Methylcrotonyl-CoA + Acetyl-CoA (R08095, EC 2.3.1.16). Catalysed by acetyl-CoA acyltransferase: N0D28_14605, N0D28_14855.
  Protoanemonin <=> cis-Acetylacrylate. Protoanemonin + H2O <=> cis-Acetylacrylate (R05510, EC 3.1.1.45). Catalysed by carboxymethylenebutenolidase: N0D28_02340.
  N-Succinyl-LL-2,6-diaminoheptanedioate <=> N-Succinyl-2-L-amino-6-oxoheptanedioate. N-Succinyl-LL-2,6-diaminoheptanedioate + 2-Oxoglutarate <=> N-Succinyl-2-L-amino-6-oxoheptanedioate + L-Glutamate (R04475, EC 2.6.1.17). Catalysed by N-succinyldiaminopimelate aminotransferase: N0D28_10600.
  cis-4-Carboxymethylenebut-2-en-4-olide <=> 2-Maleylacetate. cis-4-Carboxymethylenebut-2-en-4-olide + H2O <=> 2-Maleylacetate (R03893, EC 3.1.1.45). Catalysed by carboxymethylenebutenolidase: N0D28_02340.
  3-Sulfocatechol <=> 2-Hydroxymuconate. 3-Sulfocatechol + Oxygen + H2O <=> 2-Hydroxymuconate + Sulfite (R07795, EC 1.13.11.2). Catalysed by catechol 2,3-dioxygenase: N0D28_11905.
  Chloroacetic acid <=> Glycolate. Chloroacetic acid + H2O <=> Glycolate + Hydrochloric acid (R05287, EC 3.8.1.2). Catalysed by 2-haloacid dehalogenase: N0D28_06905.
  3-Vinylcatechol <=> 2-Hydroxy-6-oxoocta-2,4,7-trienoate. 3-Vinylcatechol + Oxygen <=> 2-Hydroxy-6-oxoocta-2,4,7-trienoate (R05404, EC 1.13.11.2). Catalysed by catechol 2,3-dioxygenase: N0D28_11905.
  Benzoylacetyl-CoA <=> Benzoyl-CoA. Benzoylacetyl-CoA + CoA <=> Benzoyl-CoA + Acetyl-CoA (R05506, EC 2.3.1.16). Catalysed by acetyl-CoA acyltransferase: N0D28_14605, N0D28_14855.
  Phenylpropanoate <=> cis-3-(Carboxy-ethyl)-3,5-cyclo-hexadiene-1,2-diol. Phenylpropanoate + Oxygen + NADH + H+ <=> cis-3-(Carboxy-ethyl)-3,5-cyclo-hexadiene-1,2-diol + NAD+ (R06782, EC 1.14.12.19). Catalysed by 3-phenylpropionate/trans-cinnamate dioxygenase ferredoxin component: N0D28_04715.
  4-Chlorocatechol <=> 5-Chloro-2-hydroxymuconic semialdehyde. 4-Chlorocatechol + Oxygen <=> 5-Chloro-2-hydroxymuconic semialdehyde (R05406, EC 1.13.11.2). Catalysed by catechol 2,3-dioxygenase: N0D28_11905.
  cis-2-Chloro-4-carboxymethylenebut-2-en-1,4-olide <=> 2-Chloromaleylacetate. cis-2-Chloro-4-carboxymethylenebut-2-en-1,4-olide + H2O <=> 2-Chloromaleylacetate (R05511, EC 3.1.1.45). Catalysed by carboxymethylenebutenolidase: N0D28_02340.
  trans-4-Carboxymethylenebut-2-en-4-olide <=> 2-Maleylacetate. trans-4-Carboxymethylenebut-2-en-4-olide + H2O <=> 2-Maleylacetate (R06838, EC 3.1.1.45). Catalysed by carboxymethylenebutenolidase: N0D28_02340.
  2,5-Dichloro-carboxymethylenebut-2-en-4-olide <=> 2,5-Dichloro-4-oxohex-2-enedioate. 2,5-Dichloro-carboxymethylenebut-2-en-4-olide + H2O <=> 2,5-Dichloro-4-oxohex-2-enedioate (R06835, EC 3.1.1.45). Catalysed by carboxymethylenebutenolidase: N0D28_02340.
  2-Phenylacetamide <=> Phenylacetic acid. 2-Phenylacetamide + H2O <=> Phenylacetic acid + Ammonia (R02540, EC 3.5.1.4). Catalysed by amidase: N0D28_04465, N0D28_07660.
  Phenylacetonitrile <=> Phenylacetic acid. Phenylacetonitrile + 2 H2O <=> Phenylacetic acid + Ammonia (R07855, EC 3.5.5.1). Catalysed by nitrilase: N0D28_10455.
  Benzonitrile <=> Benzoate. Benzonitrile + 2 H2O <=> Benzoate + Ammonia (R05591, EC 3.5.5.1). Catalysed by nitrilase: N0D28_10455.
  Benzamide <=> Benzoate. Benzamide + H2O <=> Benzoate + Ammonia (R05590, EC 3.5.1.4). Catalysed by amidase: N0D28_04465, N0D28_07660.
  5-Fluoromuconolactone <=> 2-Maleylacetate. 5-Fluoromuconolactone + H2O <=> 2-Maleylacetate + Hydrofluoric acid (R08120, EC 3.1.1.45). Catalysed by carboxymethylenebutenolidase: N0D28_02340.
  4-Fluoromuconolactone <=> 2-Maleylacetate. 4-Fluoromuconolactone + H2O <=> 2-Maleylacetate + Hydrofluoric acid (R08121, EC 3.1.1.45). Catalysed by carboxymethylenebutenolidase: N0D28_02340.
  2,3,5-Trichlorodienelactone <=> 2,3,5-Trichloromaleylacetate. 2,3,5-Trichlorodienelactone + H2O <=> 2,3,5-Trichloromaleylacetate (R09136, EC 3.1.1.45). Catalysed by carboxymethylenebutenolidase: N0D28_02340.
  3-Chloro-2-methyldienelactone <=> 3-Chloro-2-methylmaleylacetate. 3-Chloro-2-methyldienelactone + H2O <=> 3-Chloro-2-methylmaleylacetate (R09220, EC 3.1.1.45). Catalysed by carboxymethylenebutenolidase: N0D28_02340.
  2-Chloro-5-methyl-cis-dienelactone <=> 2-Chloro-5-methylmaleylacetate. 2-Chloro-5-methyl-cis-dienelactone + H2O <=> 2-Chloro-5-methylmaleylacetate (R09222, EC 3.1.1.45). Catalysed by carboxymethylenebutenolidase: N0D28_02340.
  3,24-Dioxocholest-4-en-26-oyl-CoA <=> 3-Oxochol-4-en-24-oyl-CoA. 3,24-Dioxocholest-4-en-26-oyl-CoA + CoA <=> 3-Oxochol-4-en-24-oyl-CoA + Propanoyl-CoA (R13467, EC 2.3.1.16). Catalysed by acetyl-CoA acyltransferase: N0D28_14605, N0D28_14855.
  3,22-Dioxochol-4-en-24-oyl-CoA <=> 3-Oxopregnene-20-carboxyl-CoA. 3,22-Dioxochol-4-en-24-oyl-CoA + CoA <=> 3-Oxopregnene-20-carboxyl-CoA + Acetyl-CoA (R13471, EC 2.3.1.16). Catalysed by acetyl-CoA acyltransferase: N0D28_14605, N0D28_14855.
  3-[(3aS,4S,5R,7aS)-5-Hydroxy-7a-methyl-1-oxooctahydro-1H-inden-4-yl]-3-oxopropanoyl-CoA <=> (3aS,4S,5R,7aS)-5-Hydroxy-7a-methyl-1-oxooctahydro-1H-indene-4-carboxyl-CoA + Acetyl-CoA. 3-[(3aS,4S,5R,7aS)-5-Hydroxy-7a-methyl-1-oxooctahydro-1H-inden-4-yl]-3-oxopropanoyl-CoA + CoA <=> (3aS,4S,5R,7aS)-5-Hydroxy-7a-methyl-1-oxooctahydro-1H-indene-4-carboxyl-CoA + Acetyl-CoA (R13479, EC 2.3.1.16). Catalysed by acetyl-CoA acyltransferase: N0D28_14605, N0D28_14855.
  9-Carboxy-6-methyl-3,7-dioxononanoyl-CoA <=> 7-Carboxy-4-methyl-5-oxoheptanoyl-CoA. 9-Carboxy-6-methyl-3,7-dioxononanoyl-CoA + CoA <=> 7-Carboxy-4-methyl-5-oxoheptanoyl-CoA + Acetyl-CoA (R13483, EC 2.3.1.16). Catalysed by acetyl-CoA acyltransferase: N0D28_14605, N0D28_14855.

This pathway is Microbial metabolism in diverse environments - Deinococcus rubellus.
KEGG pathway drb01120
Class: Pathway map

Modules complete in this genome:
  Pentose phosphate pathway, oxidative phase, glucose-6P => ribulose-5P (M00006)
  Pentose phosphate pathway, non-oxidative phase, fructose-6P => ribose-5P (M00007)
  Assimilatory sulfate reduction, sulfate => H2S (M00176)
  Phosphate acetyltransferase-acetate kinase pathway, acetyl-CoA => acetate (M00579)
  CAM (Crassulacean acid metabolism), dark (M00168)
